iCW773_fewerdemands_psilocybin - Copy (27410/group-assignment-2021-Group-13-Psilocybin-production-in-Corynebacterium-glutamicum): Cell Envelope Biosynthesis
Organism: Corynebacterium glutamicum ATCC 13032
106 reactions and 38 genes.
The model file names no subsystems; reactions are grouped by the subsystem or pathway that their identifiers have in BiGG, VMH, KEGG or MetaCyc, so a group may be only a fragment of its pathway.

1. 3-oxoacyL_[acyL_carrier-protein] reductase (n-C4:0), EC 1.1.1.100
   AcetoacetyL_ACP + H+ + Nicotinamide adenine dinucleotide phosphate - reduced -> (3R)-3-HydroxyacyL_[acyL_carrier protein] + Nicotinamide adenine dinucleotide phosphate  (cytosol)
   Genes: cg0344 and cg0852

2. 3-hydroxyacyL_[acyL_carrier-protein] dehydratase (n-C4:0), EC 4.2.1.58
   (3R)-3-HydroxyacyL_[acyL_carrier protein] -> But-2-enoyL_[acyL_carrier protein] + H2O  (cytosol)
   Genes: cg0347

3. enoyL_[acyL_carrier-protein] reductase (NADH) (n-C4:0), EC 2.3.1.-
   But-2-enoyL_[acyL_carrier protein] + H+ + Nicotinamide adenine dinucleotide - reduced -> ButyryL_ACP (n-C4:0ACP) + Nicotinamide adenine dinucleotide  (cytosol)
   Genes: cg0825

4. 3-oxoacyL_[acyL_carrier-protein] synthase (n-C6:0), EC 2.3.1.86
   ButyryL_ACP (n-C4:0ACP) + H+ + MalonyL_[acyL_carrier protein] -> 3-OxohexanoyL_[acyL_carrier protein] + acyl carrier protein + CO2  (cytosol)
   Genes: cg2738 or cg2969 or cg3179

5. 3-oxoacyL_[acyL_carrier-protein] reductase (n-C6:0), EC 1.1.1.100, 2.3.1.-, 2.3.1.85
   3-OxohexanoyL_[acyL_carrier protein] + H+ + Nicotinamide adenine dinucleotide phosphate - reduced -> (R)-3-HydroxyhexanoyL_[acyL_carrier protein] + Nicotinamide adenine dinucleotide phosphate  (cytosol)
   Genes: cg0344 and cg0852

6. 3-hydroxyacyL_[acyL_carrier-protein] dehydratase (n-C6:0), EC 2.3.1.-, 2.3.1.85, 2.3.1.86
   (R)-3-HydroxyhexanoyL_[acyL_carrier protein] -> H2O + trans-Hex-2-enoyL_[acyL_carrier protein]  (cytosol)
   Genes: cg0347

7. enoyL_[acyL_carrier-protein] reductase (NADH) (n-C6:0), EC 2.3.1.-
   H+ + Nicotinamide adenine dinucleotide - reduced + trans-Hex-2-enoyL_[acyL_carrier protein] -> HexanoyL_ACP (n-C6:0ACP) + Nicotinamide adenine dinucleotide  (cytosol)
   Genes: cg0825

8. 3-oxoacyL_[acyL_carrier-protein] synthase (n-C8:0), EC 2.3.1.86
   H+ + HexanoyL_ACP (n-C6:0ACP) + MalonyL_[acyL_carrier protein] -> 3-OxooctanoyL_[acyL_carrier protein] + acyl carrier protein + CO2  (cytosol)
   Genes: cg2738 or cg2969 or cg3179

9. 3-oxoacyL_[acyL_carrier-protein] reductase (n-C8:0), EC 1.1.1.100, 2.3.1.-, 2.3.1.85
   3-OxooctanoyL_[acyL_carrier protein] + H+ + Nicotinamide adenine dinucleotide phosphate - reduced -> (R)-3-HydroxyoctanoyL_[acyL_carrier protein] + Nicotinamide adenine dinucleotide phosphate  (cytosol)
   Genes: cg0344 and cg0852

10. 3-hydroxyacyL_[acyL_carrier-protein] dehydratase (n-C8:0), EC 2.3.1.-, 2.3.1.85, 2.3.1.86
   (R)-3-HydroxyoctanoyL_[acyL_carrier protein] -> H2O + trans-Oct-2-enoyL_[acyL_carrier protein]  (cytosol)
   Genes: cg0347

11. enoyL_[acyL_carrier-protein] reductase (NADH) (n-C8:0), EC 2.3.1.-
   H+ + Nicotinamide adenine dinucleotide - reduced + trans-Oct-2-enoyL_[acyL_carrier protein] -> Nicotinamide adenine dinucleotide + OctanoyL_ACP (n-C8:0ACP)  (cytosol)
   Genes: cg0825

12. 3-oxoacyL_[acyL_carrier-protein] synthase (n-C10:0), EC 2.3.1.86
   H+ + MalonyL_[acyL_carrier protein] + OctanoyL_ACP (n-C8:0ACP) -> 3-OxodecanoyL_[acyL_carrier protein] + acyl carrier protein + CO2  (cytosol)
   Genes: cg2738 or cg2969 or cg3179

13. 3-oxoacyL_[acyL_carrier-protein] reductase (n-C10:0), EC 1.1.1.100, 2.3.1.-, 2.3.1.85
   3-OxodecanoyL_[acyL_carrier protein] + H+ + Nicotinamide adenine dinucleotide phosphate - reduced -> (R)-3-HydroxydecanoyL_[acyL_carrier protein] + Nicotinamide adenine dinucleotide phosphate  (cytosol)
   Genes: cg0344 and cg0852

14. 3-hydroxyacyL_[acyL_carrier-protein] dehydratase (n-C10:0), EC 2.3.1.-, 2.3.1.85, 2.3.1.86
   (R)-3-HydroxydecanoyL_[acyL_carrier protein] -> H2O + trans_Dec-2-enoyL_[acyL_carrier protein]  (cytosol)
   Genes: cg0347

15. enoyL_[acyL_carrier-protein] reductase (NADH) (n-C10:0), EC 2.3.1.-
   H+ + Nicotinamide adenine dinucleotide - reduced + trans_Dec-2-enoyL_[acyL_carrier protein] -> DecanoyL_ACP (n-C10:0ACP) + Nicotinamide adenine dinucleotide  (cytosol)
   Genes: cg0825

16. 3-oxoacyL_[acyL_carrier-protein] synthase (n-C12:0), EC 2.3.1.86
   DecanoyL_ACP (n-C10:0ACP) + H+ + MalonyL_[acyL_carrier protein] -> 3-OxododecanoyL_[acyL_carrier protein] + acyl carrier protein + CO2  (cytosol)
   Genes: cg2738 or cg2969 or cg3179

17. 3-oxoacyL_[acyL_carrier-protein] reductase (n-C12:0), EC 1.1.1.100, 2.3.1.-, 2.3.1.85
   3-OxododecanoyL_[acyL_carrier protein] + H+ + Nicotinamide adenine dinucleotide phosphate - reduced -> (R)-3-HydroxydodecanoyL_[acyL_carrier protein] + Nicotinamide adenine dinucleotide phosphate  (cytosol)
   Genes: cg0344 and cg0852

18. 3-hydroxyacyL_[acyL_carrier-protein] dehydratase (n-C12:0), EC 2.3.1.-, 2.3.1.85, 2.3.1.86
   (R)-3-HydroxydodecanoyL_[acyL_carrier protein] -> H2O + trans_Dodec-2-enoyL_[acyL_carrier protein]  (cytosol)
   Genes: cg0347

19. enoyL_[acyL_carrier-protein] reductase (NADH) (n-C12:0), EC 2.3.1.-
   H+ + Nicotinamide adenine dinucleotide - reduced + trans_Dodec-2-enoyL_[acyL_carrier protein] -> DodecanoyL_ACP (n-C12:0ACP) + Nicotinamide adenine dinucleotide  (cytosol)
   Genes: cg0825

20. 3-oxoacyL_[acyL_carrier-protein] synthase (n-C14:0), EC 2.3.1.86
   DodecanoyL_ACP (n-C12:0ACP) + H+ + MalonyL_[acyL_carrier protein] -> 3-OxotetradecanoyL_[acyL_carrier protein] + acyl carrier protein + CO2  (cytosol)
   Genes: cg2738 or cg2969 or cg3179

21. 3-oxoacyL_[acyL_carrier-protein] reductase (n-C14:0), EC 1.1.1.100, 2.3.1.-, 2.3.1.85
   3-OxotetradecanoyL_[acyL_carrier protein] + H+ + Nicotinamide adenine dinucleotide phosphate - reduced -> (R)-3-HydroxytetradecanoyL_[acyL_carrier protein] + Nicotinamide adenine dinucleotide phosphate  (cytosol)
   Genes: cg0344 and cg0852

22. 3-hydroxyacyL_[acyL_carrier-protein] dehydratase (n-C14:0), EC 2.3.1.-, 2.3.1.85, 2.3.1.86
   (R)-3-HydroxytetradecanoyL_[acyL_carrier protein] -> H2O + trans-Tetradec-2-enoyL_[acyL_carrier protein]  (cytosol)
   Genes: cg0347

23. enoyL_[acyL_carrier-protein] reductase (NADH) (n-C14:0), EC 2.3.1.-
   H+ + Nicotinamide adenine dinucleotide - reduced + trans-Tetradec-2-enoyL_[acyL_carrier protein] -> MyristoyL_ACP (n-C14:0ACP) + Nicotinamide adenine dinucleotide  (cytosol)
   Genes: cg0825

24. 3-oxoacyL_[acyL_carrier-protein] synthase (n-C16:0), EC 2.3.1.86
   H+ + MalonyL_[acyL_carrier protein] + MyristoyL_ACP (n-C14:0ACP) -> 3-OxohexadecanoyL_[acyL_carrier protein] + acyl carrier protein + CO2  (cytosol)
   Genes: cg2738 or cg2969 or cg3179

25. 3-oxoacyL_[acyL_carrier-protein] reductase (n-C16:0), EC 1.1.1.100, 2.3.1.-, 2.3.1.85
   3-OxohexadecanoyL_[acyL_carrier protein] + H+ + Nicotinamide adenine dinucleotide phosphate - reduced -> R-3-hydroxypalmitoyL_[acyL_carrier protein] + Nicotinamide adenine dinucleotide phosphate  (cytosol)
   Genes: cg0344 and cg0852

26. 3-hydroxyacyL_[acyL_carrier-protein] dehydratase (n-C16:0), EC 2.3.1.-, 2.3.1.85, 2.3.1.86
   R-3-hydroxypalmitoyL_[acyL_carrier protein] -> H2O + trans-Hexadec-2-enoyL_[acyL_carrier protein]  (cytosol)
   Genes: cg0347

27. enoyL_[acyL_carrier-protein] reductase (NADH) (n-C16:0), EC 1.3.1.9
   H+ + Nicotinamide adenine dinucleotide - reduced + trans-Hexadec-2-enoyL_[acyL_carrier protein] -> Nicotinamide adenine dinucleotide + PalmitoyL_ACP (n-C16:0ACP)  (cytosol)
   Genes: cg0825

28. 3-oxoacyL_[acyL_carrier-protein] synthase (n-C18:0), EC 2.3.1.41
   H+ + MalonyL_[acyL_carrier protein] + PalmitoyL_ACP (n-C16:0ACP) -> 3-OxooctadecanoyL_[acyL_carrier protein] + acyl carrier protein + CO2  (cytosol)
   Genes: cg2738 or cg2969 or cg3179

29. 3-oxoacyL_[acyL_carrier-protein] reductase (n-C18:0), EC 1.1.1.100
   3-OxooctadecanoyL_[acyL_carrier protein] + H+ + Nicotinamide adenine dinucleotide phosphate - reduced -> (R)-3-HydroxyoctadecanoyL_[acyL_carrier protein] + Nicotinamide adenine dinucleotide phosphate  (cytosol)
   Genes: cg0344 and cg0852

30. 3-hydroxyacyL_[acyL_carrier-protein] dehydratase (n-C18:0), EC 2.3.1.-, 4.2.1.-, 4.2.1.61
   (R)-3-HydroxyoctadecanoyL_[acyL_carrier protein] -> H2O + trans-octadec-2-enoyL_[acyL_carrier protein]  (cytosol)
   Genes: cg0347

31. enoyL_[acyL_carrier-protein] reductase (NADH) (n-C18:0), EC 1.3.1.9
   H+ + Nicotinamide adenine dinucleotide - reduced + trans-octadec-2-enoyL_[acyL_carrier protein] -> Nicotinamide adenine dinucleotide + OctadecanoyL_ACP (n-C18:0ACP)  (cytosol)
   Genes: cg0825

32. enoyL_[acyL_carrier-protein] reductase (NADPH) (n-C18:0), EC 1.3.1.10
   H+ + Nicotinamide adenine dinucleotide phosphate - reduced + trans-octadec-2-enoyL_[acyL_carrier protein] -> Nicotinamide adenine dinucleotide phosphate + OctadecanoyL_ACP (n-C18:0ACP)  (cytosol)
   Genes: cg0825

33. acyL_[acyL_carrier-protein] synthetase (n-C14:0), EC 6.2.1.20
   acyl carrier protein + ATP + tetradecanoate (n-C14:0) -> AMP + MyristoyL_ACP (n-C14:0ACP) + Diphosphate  (cytosol)
   Genes: cg2738 or cg2969 or cg3179

34. fatty-acyL_ACP hydrolase, EC 3.1.2.14
   H2O + MyristoyL_ACP (n-C14:0ACP) -> acyl carrier protein + H+ + tetradecanoate (n-C14:0)  (cytosol)
   Genes: cg0358 or cg2472

35. acyL_[acyL_carrier-protein] synthetase  (n-C14:1), EC 6.2.1.20
   acyl carrier protein + ATP + tetradecenoate (n-C14:1) -> AMP + Diphosphate + cis-tetradec-7-enoyL_[acyL_carrier protein] (n-C14:1)  (cytosol)
   Genes: cg2738 or cg2969 or cg3179

36. 3-oxoacyL_[acyL_carrier-protein] synthase (n-C16:1), EC 2.3.1.41
   H+ + MalonyL_[acyL_carrier protein] + cis-tetradec-7-enoyL_[acyL_carrier protein] (n-C14:1) -> 3-oxo-cis-palm-9-eoyL_[acyL_carrier protein] + acyl carrier protein + CO2  (cytosol)
   Genes: cg2738 or cg2969 or cg3179

37. 3-oxoacyL_[acyL_carrier-protein] reductase (n-C16:1), EC 1.1.1.100
   3-oxo-cis-palm-9-eoyL_[acyL_carrier protein] + H+ + Nicotinamide adenine dinucleotide phosphate - reduced -> (R)-3-hydroxy-cis-palm-9-eoyL_[acyL_carrier protein] + Nicotinamide adenine dinucleotide phosphate  (cytosol)
   Genes: cg0344 and cg0852

38. 3-hydroxyacyL_[acyL_carrier-protein] dehydratase (n-C16:1), EC 4.2.1.61
   (R)-3-hydroxy-cis-palm-9-eoyL_[acyL_carrier protein] -> H2O + trans-3-cis-9-palmitoleoyL_[acyL_carrier protein]  (cytosol)
   Genes: cg0347

39. enoyL_[acyL_carrier-protein] reductase (NADH) (n-C16:1), EC 1.3.1.9
   H+ + Nicotinamide adenine dinucleotide - reduced + trans-3-cis-9-palmitoleoyL_[acyL_carrier protein] -> cis-hexadec-9-enoyL_[acyL_carrier protein] (n-C16:1) + Nicotinamide adenine dinucleotide  (cytosol)
   Genes: cg0825

40. 3-oxoacyL_[acyL_carrier-protein] synthase (n-C18:1), EC 2.3.1.179
   H+ + cis-hexadec-9-enoyL_[acyL_carrier protein] (n-C16:1) + MalonyL_[acyL_carrier protein] -> 3-oxo-cis-vacc-11-enoyL_[acyL_carrier protein] + acyl carrier protein + CO2  (cytosol)
   Genes: cg2738 or cg2969 or cg3179

41. 3-oxoacyL_[acyL_carrier-protein] reductase (n-C18:1), EC 1.1.1.100
   3-oxo-cis-vacc-11-enoyL_[acyL_carrier protein] + H+ + Nicotinamide adenine dinucleotide phosphate - reduced -> (R)-3-hydroxy-cis-vacc-11-enoyL_[acyL_carrier protein] + Nicotinamide adenine dinucleotide phosphate  (cytosol)
   Genes: cg0344 and cg0852

42. 3-hydroxyacyL_[acyL_carrier-protein] dehydratase (n-C18:1), EC 4.2.1.61
   (R)-3-hydroxy-cis-vacc-11-enoyL_[acyL_carrier protein] -> H2O + trans-3-cis-11-vacceoyL_[acyL_carrier protein]  (cytosol)
   Genes: cg0347

43. enoyL_[acyL_carrier-protein] reductase (NADH) (n-C18:1), EC 1.3.1.9
   H+ + Nicotinamide adenine dinucleotide - reduced + trans-3-cis-11-vacceoyL_[acyL_carrier protein] -> Nicotinamide adenine dinucleotide + cis-octadec-11-enoyL_[acyL_carrier protein] (n-C18:1)  (cytosol)
   Genes: cg0825

44. enoyL_[acyL_carrier-protein] reductase (NADPH) (n-C18:1), EC 1.3.1.10
   H+ + Nicotinamide adenine dinucleotide phosphate - reduced + trans-3-cis-11-vacceoyL_[acyL_carrier protein] -> Nicotinamide adenine dinucleotide phosphate + cis-octadec-11-enoyL_[acyL_carrier protein] (n-C18:1)  (cytosol)
   Genes: cg0825

45. acyL_[acyL_carrier-protein] synthetase  (n-C16:0), EC 6.2.1.20
   acyl carrier protein + ATP + Hexadecanoate (n-C16:0) -> AMP + PalmitoyL_ACP (n-C16:0ACP) + Diphosphate  (cytosol)
   Genes: cg2738 or cg2969 or cg3179

46. fatty-acyL_ACP hydrolase, EC 3.1.2.14
   H2O + PalmitoyL_ACP (n-C16:0ACP) -> acyl carrier protein + H+ + Hexadecanoate (n-C16:0)  (cytosol)
   Genes: cg0358 or cg2472

47. acyL_[acyL_carrier-protein] synthetase  (n-C16:1)
   acyl carrier protein + ATP + Hexadecenoate (n-C16:1) -> AMP + cis-hexadec-9-enoyL_[acyL_carrier protein] (n-C16:1) + Diphosphate  (cytosol)
   Genes: cg2738 or cg2969 or cg3179

48. fatty-acyL_ACP hydrolase, EC 3.1.2.14
   H2O + cis-hexadec-9-enoyL_[acyL_carrier protein] (n-C16:1) -> acyl carrier protein + H+ + Hexadecenoate (n-C16:1)  (cytosol)
   Genes: cg0358 or cg2472

49. acyL_[acyL_carrier-protein] synthetase  (n-C18:1)
   acyl carrier protein + ATP + octadecenoate (n-C18:1) -> AMP + cis-octadec-11-enoyL_[acyL_carrier protein] (n-C18:1) + Diphosphate  (cytosol)
   Genes: cg2738 or cg2969 or cg3179 Closed in the default model.

50. acyL_[acyL_carrier-protein] synthetase  (n-C18:0), EC 6.2.1.20
   acyl carrier protein + ATP + octadecanoate (n-C18:0) -> AMP + OctadecanoyL_ACP (n-C18:0ACP) + Diphosphate  (cytosol)
   Genes: cg2738 or cg2969 or cg3179

51. acyL_[acyL_carrier-protein] synthetase  (n-C12:0), EC 6.2.1.
   acyl carrier protein + ATP + Dodecanoate (n-C12:0) -> AMP + DodecanoyL_ACP (n-C12:0ACP) + Diphosphate  (cytosol)
   Genes: cg2738 or cg2969 or cg3179

52. fatty-acyL_ACP hydrolase, EC 3.1.2.21
   DodecanoyL_ACP (n-C12:0ACP) + H2O -> acyl carrier protein + Dodecanoate (n-C12:0) + H+  (cytosol)
   Genes: cg0358 or cg2472

53. acyL_[acyL_carrier-protein] synthetase  (n-C10:0), EC 6.2.1.20
   acyl carrier protein + ATP + Decanoate (n-C10:0) -> AMP + DecanoyL_ACP (n-C10:0ACP) + Diphosphate  (cytosol)
   Genes: cg2738 or cg2969 or cg3179

54. fatty-acyL_ACP hydrolase, EC 3.1.2.21
   DecanoyL_ACP (n-C10:0ACP) + H2O -> acyl carrier protein + Decanoate (n-C10:0) + H+  (cytosol)
   Genes: cg0358 or cg2472

55. acyL_[acyL_carrier-protein] synthetase  (n-C8:0), EC 6.2.1.
   acyl carrier protein + ATP + octanoate (n-C8:0) -> AMP + OctanoyL_ACP (n-C8:0ACP) + Diphosphate  (cytosol)
   Genes: cg2738 or cg2969 or cg3179

56. fatty-acyL_ACP hydrolase, EC 3.1.2.21
   H2O + OctanoyL_ACP (n-C8:0ACP) -> acyl carrier protein + H+ + octanoate (n-C8:0)  (cytosol)
   Genes: cg0358 or cg2472

57. enoyL_[acyL_carrier-protein] reductase (NADPH) (n-C16:1), EC 1.3.1.10
   H+ + Nicotinamide adenine dinucleotide phosphate - reduced + trans-3-cis-9-palmitoleoyL_[acyL_carrier protein] -> cis-hexadec-9-enoyL_[acyL_carrier protein] (n-C16:1) + Nicotinamide adenine dinucleotide phosphate  (cytosol)
   Genes: cg0825

58. fatty-acyL_ACP hydrolase, EC 3.1.2.14
   H2O + cis-tetradec-7-enoyL_[acyL_carrier protein] (n-C14:1) -> acyl carrier protein + H+ + tetradecenoate (n-C14:1)  (cytosol)
   Genes: cg0358 or cg2472

59. enoyL_[acyL_carrier-protein] reductase (NADPH) (n-C16:0), EC 1.3.1.10
   H+ + Nicotinamide adenine dinucleotide phosphate - reduced + trans-Hexadec-2-enoyL_[acyL_carrier protein] -> Nicotinamide adenine dinucleotide phosphate + PalmitoyL_ACP (n-C16:0ACP)  (cytosol)
   Genes: cg0825

60. enoyL_[acyL_carrier-protein] reductase (NADPH) (n-C14:0), EC 2.3.1.86
   H+ + Nicotinamide adenine dinucleotide phosphate - reduced + trans-Tetradec-2-enoyL_[acyL_carrier protein] -> MyristoyL_ACP (n-C14:0ACP) + Nicotinamide adenine dinucleotide phosphate  (cytosol)
   Genes: cg0825

61. enoyL_[acyL_carrier-protein] reductase (NADPH) (n-C12:0), EC 2.3.1.86
   H+ + Nicotinamide adenine dinucleotide phosphate - reduced + trans_Dodec-2-enoyL_[acyL_carrier protein] -> DodecanoyL_ACP (n-C12:0ACP) + Nicotinamide adenine dinucleotide phosphate  (cytosol)
   Genes: cg0825

62. enoyL_[acyL_carrier-protein] reductase (NADPH) (n-C10:0), EC 2.3.1.86
   H+ + Nicotinamide adenine dinucleotide phosphate - reduced + trans_Dec-2-enoyL_[acyL_carrier protein] -> DecanoyL_ACP (n-C10:0ACP) + Nicotinamide adenine dinucleotide phosphate  (cytosol)
   Genes: cg0825

63. trans-2_DecenoyL_ACP isomerase
   trans_Dec-2-enoyL_[acyL_carrier protein] -> cis_Dec-3-enoyL_[acyL_carrier protein] (n-C10:1)  (cytosol)

64. 3-oxoacyL_[acyL_carrier-protein] synthase (n-C12:1), EC 2.3.1.41
   cis_Dec-3-enoyL_[acyL_carrier protein] (n-C10:1) + H+ + MalonyL_[acyL_carrier protein] -> 3-oxo-cis_Dodec-5-enoyL_[acyL_carrier protein] + acyl carrier protein + CO2  (cytosol)
   Genes: cg2738 or cg2969 or cg3179

65. 3-oxoacyL_[acyL_carrier-protein] reductase (n-C12:1), EC 1.1.1.100
   3-oxo-cis_Dodec-5-enoyL_[acyL_carrier protein] + H+ + Nicotinamide adenine dinucleotide phosphate - reduced -> (R)-3-hydroxy-cis_Dodec-5-enoyL_[acyL_carrier protein] + Nicotinamide adenine dinucleotide phosphate  (cytosol)
   Genes: cg0344 and cg0852

66. 3-hydroxyacyL_[acyL_carrier-protein] dehydratase (n-C12:1), EC 4.2.1.61
   (R)-3-hydroxy-cis_Dodec-5-enoyL_[acyL_carrier protein] -> H2O + trans-3-cis-5_DodecenoyL_[acyL_carrier protein]  (cytosol)
   Genes: cg0347

67. enoyL_[acyL_carrier-protein] reductase (NADH) (n-C12:1), EC 1.3.1.9
   H+ + Nicotinamide adenine dinucleotide - reduced + trans-3-cis-5_DodecenoyL_[acyL_carrier protein] -> cis_Dodec-5-enoyL_[acyL_carrier protein] (n-C12:1) + Nicotinamide adenine dinucleotide  (cytosol)
   Genes: cg0825

68. 3-oxoacyL_[acyL_carrier-protein] synthase (n-C14:1), EC 2.3.1.41
   cis_Dodec-5-enoyL_[acyL_carrier protein] (n-C12:1) + H+ + MalonyL_[acyL_carrier protein] -> 3-oxo-cis_MyristoL_7-eoyL_[acyL_carrier protein] + acyl carrier protein + CO2  (cytosol)
   Genes: cg2738 or cg2969 or cg3179

69. 3-oxoacyL_[acyL_carrier-protein] reductase (n-C14:1), EC 1.1.1.100
   3-oxo-cis_MyristoL_7-eoyL_[acyL_carrier protein] + H+ + Nicotinamide adenine dinucleotide phosphate - reduced -> (R)-3-hydroxy-cis_MyristoL_7-eoyL_[acyL_carrier protein] + Nicotinamide adenine dinucleotide phosphate  (cytosol)
   Genes: cg0344 and cg0852

70. 3-hydroxyacyL_[acyL_carrier-protein] dehydratase (n-C14:1), EC 4.2.1.61
   (R)-3-hydroxy-cis_MyristoL_7-eoyL_[acyL_carrier protein] -> H2O + trans-3-cis-7_MyristoleoyL_[acyL_carrier protein]  (cytosol)
   Genes: cg0347

71. enoyL_[acyL_carrier-protein] reductase (NADH) (n-C14:1), EC 1.3.1.9
   H+ + Nicotinamide adenine dinucleotide - reduced + trans-3-cis-7_MyristoleoyL_[acyL_carrier protein] -> Nicotinamide adenine dinucleotide + cis-tetradec-7-enoyL_[acyL_carrier protein] (n-C14:1)  (cytosol)
   Genes: cg0825

72. enoyL_[acyL_carrier-protein] reductase (NADPH) (n-C14:1), EC 1.3.1.10
   H+ + Nicotinamide adenine dinucleotide phosphate - reduced + trans-3-cis-7_MyristoleoyL_[acyL_carrier protein] -> Nicotinamide adenine dinucleotide phosphate + cis-tetradec-7-enoyL_[acyL_carrier protein] (n-C14:1)  (cytosol)
   Genes: cg0825

73. enoyL_[acyL_carrier-protein] reductase (NADPH) (n-C12:1), EC 1.3.1.10
   H+ + Nicotinamide adenine dinucleotide phosphate - reduced + trans-3-cis-5_DodecenoyL_[acyL_carrier protein] -> cis_Dodec-5-enoyL_[acyL_carrier protein] (n-C12:1) + Nicotinamide adenine dinucleotide phosphate  (cytosol)
   Genes: cg0825

74. enoyL_[acyL_carrier-protein] reductase (NADPH) (n-C8:0), EC 2.3.1.86
   H+ + Nicotinamide adenine dinucleotide phosphate - reduced + trans-Oct-2-enoyL_[acyL_carrier protein] -> Nicotinamide adenine dinucleotide phosphate + OctanoyL_ACP (n-C8:0ACP)  (cytosol)
   Genes: cg0825

75. enoyL_[acyL_carrier-protein] reductase (NADPH) (n-C6:0), EC 2.3.1.86
   H+ + Nicotinamide adenine dinucleotide phosphate - reduced + trans-Hex-2-enoyL_[acyL_carrier protein] -> HexanoyL_ACP (n-C6:0ACP) + Nicotinamide adenine dinucleotide phosphate  (cytosol)
   Genes: cg0825

76. enoyL_[acyL_carrier-protein] reductase (NADPH) (n-C4:0), EC 2.3.1.86
   But-2-enoyL_[acyL_carrier protein] + H+ + Nicotinamide adenine dinucleotide phosphate - reduced -> ButyryL_ACP (n-C4:0ACP) + Nicotinamide adenine dinucleotide phosphate  (cytosol)
   Genes: cg0825

77. D_alanine_D_alanine ligase (reversible), EC 6.3.2.4
   2 D_Alanine + ATP -> ADP + D AlanyL D alanine + H+ + Phosphate  (cytosol)
   Genes: cg1493

78. UDP-N-acetylmuramoyL_L_alanyL_D_glutamyL_meso-2,6_DiaminopimeloyL_D_alanyL_D_alanine synthetase, EC 6.3.2.10
   D AlanyL D alanine + ATP + UDP-N-acetylmuramoyL L alanyL D gamma-glutamyL meso-2,6 Diaminopimelate -> ADP + H+ + Phosphate + UDP-N-acetylmuramoyL L alanyL D glutamyL meso-2,6 DiaminopimeloyL D alanyL D alanine  (cytosol)
   Genes: cg2373 Closed in the default model.

79. phospho-N-acetylmuramoyL_pentapeptide-transferase (meso-2,6_Diaminopimelate), EC 2.7.8.13
   Undecaprenyl phosphate + UDP-N-acetylmuramoyL L alanyL D glutamyL meso-2,6 DiaminopimeloyL D alanyL D alanine -> Undecaprenyl-diphospho-N-acetylmuramoyl-L-alanyl-D-glutamyl-meso-2,6-diaminopimeloyl-D-alanyl-D-alanine + UMP  (cytosol)
   Genes: cg2372 Closed in the default model.

80. UDP-N-acetylglucosamine-N-acetylmuramyL_(pentapeptide)pyrophosphoryL_undecaprenol N-acetylglucosamine transferase, EC 2.4.1.227
   UDP-N-acetyL D glucosamine + Undecaprenyl-diphospho-N-acetylmuramoyl-L-alanyl-D-glutamyl-meso-2,6-diaminopimeloyl-D-alanyl-D-alanine -> H+ + UndecaprenyL diphospho-N-acetylmuramoyL (N-acetylglucosamine) L ala D glu Meso-2,6 DiaminopimeloyL D ala D ala + UDP  (cytosol)
   Genes: cg2369 Closed in the default model.

81. fatty-aciD_CoA ligase (decanoate transport via vectoral Co-A coupling)
   ATP [cytosol] + Coenzyme A [cytosol] + Decanoate (n-C10:0) [extracellular space] + H+ [extracellular space] -> AMP [cytosol] + DecanoyL_CoA (n-C10:0CoA) [cytosol] + H+ [cytosol] + Diphosphate [cytosol]
   Genes: (cg0480 and cg2521) or 0341 Closed in the default model.

82. fatty-aciD_CoA ligase (dodecanoate transport via vectoral Co-A coupling)
   ATP [cytosol] + Coenzyme A [cytosol] + Dodecanoate (n-C12:0) [extracellular space] + H+ [extracellular space] -> AMP [cytosol] + DodecanoyL_CoA (n-C12:0CoA) [cytosol] + H+ [cytosol] + Diphosphate [cytosol]
   Genes: (cg0480 and cg2521) or 0341 Closed in the default model.

83. fatty-aciD_CoA ligase (tetradecanoate transport via vectoral Co-A coupling)
   ATP [cytosol] + Coenzyme A [cytosol] + H+ [extracellular space] + tetradecanoate (n-C14:0) [extracellular space] -> AMP [cytosol] + H+ [cytosol] + Diphosphate [cytosol] + TetradecanoyL_CoA (n-C14:0CoA) [cytosol]
   Genes: (cg0480 and cg2521) or 0341 Closed in the default model.

84. fatty-aciD_CoA ligase (tetradecenoate transport via vectoral Co-A coupling)
   ATP [cytosol] + Coenzyme A [cytosol] + H+ [extracellular space] + tetradecenoate (n-C14:1) [extracellular space] -> AMP [cytosol] + H+ [cytosol] + Diphosphate [cytosol] + TetradecenoyL_CoA (n-C14:1CoA) [cytosol]
   Genes: (cg0480 and cg2521) or 0341 Closed in the default model.

85. fatty-aciD_CoA ligase (hexadecanoate transport via vectoral Co-A coupling)
   ATP [cytosol] + Coenzyme A [cytosol] + H+ [extracellular space] + Hexadecanoate (n-C16:0) [extracellular space] -> AMP [cytosol] + H+ [cytosol] + PalmitoyL_CoA (n-C16:0CoA) [cytosol] + Diphosphate [cytosol]
   Genes: (cg0480 and cg2521) or 0341 Closed in the default model.

86. fatty-aciD_CoA ligase (hexadecenoate transport via vectoral Co-A coupling)
   ATP [cytosol] + Coenzyme A [cytosol] + H+ [extracellular space] + Hexadecenoate (n-C16:1) [extracellular space] -> AMP [cytosol] + H+ [cytosol] + HexadecenoyL_CoA (n-C16:1CoA) [cytosol] + Diphosphate [cytosol]
   Genes: (cg0480 and cg2521) or 0341 Closed in the default model.

87. fatty-aciD_CoA ligase (octadecanoate transport via vectoral Co-A coupling)
   ATP [cytosol] + Coenzyme A [cytosol] + H+ [extracellular space] + octadecanoate (n-C18:0) [extracellular space] -> AMP [cytosol] + H+ [cytosol] + Diphosphate [cytosol] + StearoyL_CoA (n-C18:0CoA) [cytosol]
   Genes: (cg0480 and cg2521) or 0341 Closed in the default model.

88. fatty-aciD_CoA ligase (octadecenoate transport via vectoral Co-A coupling)
   ATP [cytosol] + Coenzyme A [cytosol] + H+ [extracellular space] + octadecenoate (n-C18:1) [extracellular space] -> AMP [cytosol] + H+ [cytosol] + OctadecenoyL_CoA (n-C18:1CoA) [cytosol] + Diphosphate [cytosol]
   Genes: (cg0480 and cg2521) or 0341 Closed in the default model.

89. fatty-aciD_CoA ligase (hexanoate transport via vectoral Co-A coupling)
   ATP [cytosol] + Coenzyme A [cytosol] + H+ [extracellular space] + Hexanoate (n-C6:0) [extracellular space] -> AMP [cytosol] + H+ [cytosol] + HexanoyL_CoA (n-C6:0CoA) [cytosol] + Diphosphate [cytosol]
   Genes: (cg0480 and cg2521) or 0341 Closed in the default model.

90. fatty-aciD_CoA ligase (octanoate transport via vectoral Co-A coupling)
   ATP [cytosol] + Coenzyme A [cytosol] + H+ [extracellular space] + octanoate (n-C8:0) [extracellular space] -> AMP [cytosol] + H+ [cytosol] + OctanoyL_CoA (n-C8:0CoA) [cytosol] + Diphosphate [cytosol]
   Genes: (cg0480 and cg2521) or 0341 Closed in the default model.

91. glutamine-fructose-6-phosphate transaminase, EC 2.6.1.16
   D_Fructose 6-phosphate + L_Glutamine -> D_Glucosamine 6-phosphate + L_Glutamate  (cytosol)
   Genes: cg2492

92. phosphoglucosamine mutase, EC 5.4.2.10
   D_Glucosamine 6-phosphate -> D_Glucosamine 1-phosphate  (cytosol)
   Genes: cg0675

93. glucosamine-1-phosphate N-acetyltransferase, EC 2.3.1.157, 2.3.1.4
   AcetyL_CoA + D_Glucosamine 1-phosphate -> N-AcetyL_D_glucosamine 1-phosphate + Coenzyme A + H+  (cytosol)
   Genes: cg1076

94. UDP-N-acetylglucosamine diphosphorylase, EC 2.7.7.23
   N-AcetyL_D_glucosamine 1-phosphate + H+ + UTP -> Diphosphate + UDP-N-acetyL D glucosamine  (cytosol)
   Genes: cg1076

95. UDP-N-acetylglucosamine 1-carboxyvinyltransferase, EC 2.5.1.7
   Phosphoenolpyruvate + UDP-N-acetyL D glucosamine -> Phosphate + UDP-N-acetyl-3-O-(1-carboxyvinyl)-D-glucosamine  (cytosol)
   Genes: cg0422 and cg2829

96. glutamate racemase, EC 5.1.1.3
   L_Glutamate -> D_Glutamate  (cytosol)
   Genes: cg2762

97. UDP-N-acetylmuramoyL_L_alanyL_D_glutamate synthetase, EC 6.3.2.9
   ATP + D_Glutamate + UDP-N-acetylmuramoyL L alanine -> ADP + H+ + Phosphate + UDP-N-acetylmuramoyL L alanyL D glutamate  (cytosol)
   Genes: cg2371

98. UDP-N-acetylmuramoyL_L_alanyL_D_glutamyL_meso-2,6_Diaminopimelate synthetase, EC 6.3.2.13
   meso-2,6_Diaminoheptanedioate + ATP + UDP-N-acetylmuramoyL L alanyL D glutamate -> ADP + H+ + Phosphate + UDP-N-acetylmuramoyL L alanyL D gamma-glutamyL meso-2,6 Diaminopimelate  (cytosol)
   Genes: cg2374

99. myo-inositol 1-phosphatase, EC 3.1.3.25
   H2O + 1D_myo-Inositol 1-phosphate -> myo-Inositol + Phosphate  (cytosol)
   Genes: cg2090 or cg2298 Closed in the default model.

100. UDP-N-acetylmuramoyL_L_alanine synthetase, EC 6.3.2.8
   L_Alanine + ATP + UDP-N-acetylmuramate -> ADP + H+ + Phosphate + UDP-N-acetylmuramoyL L alanine  (cytosol)
   Genes: cg2368

101. undecaprenyL_diphosphatase
   H2O + Undecaprenyl diphosphate -> H+ + Phosphate + Undecaprenyl phosphate  (cytosol)
   Genes: cg1710 Closed in the default model.

102. UDPgalactopyranose mutase, EC 5.4.99.9
   UDPgalactose -> UDP D galacto-1,4-furanose  (cytosol)
   Genes: cg3196 Closed in the default model.

103. glucose-1-phosphate thymidylyltransferase, EC 2.7.7.24
   dTTP + D_Glucose 1-phosphate + H+ -> dTDPglucose + Diphosphate  (cytosol)
   Genes: cg0401 or cg0849 Closed in the default model.

104. dTDPglucose 4,6_Dehydratase, EC 4.2.1.46
   dTDPglucose -> dTDP-4 Dehydro-6 Deoxy D glucose + H2O  (cytosol)
   Genes: cg0391 and cg0403 and cg0417 Closed in the default model.

105. UTP-glucose-1-phosphate uridylyltransferase (irreversible), EC 2.7.7.64, 2.7.7.9
   D_Glucose 1-phosphate + H+ + UTP -> Diphosphate + UDPglucose  (cytosol)
   Genes: cg0442 or cg1004

106. UDPglucose 6_Dehydrogenase, EC 1.1.1.22
   H2O + 2 Nicotinamide adenine dinucleotide + UDPglucose -> 3 H+ + 2 Nicotinamide adenine dinucleotide - reduced + UDP D glucuronate  (cytosol)
   Genes: cg0435 or cg3154

Genes: cg0347, cg0344, cg0852, cg2738, cg2969, cg3179, cg1493, cg0825, cg0358, cg2472, cg0480, cg2521, 0341, cg1076, cg2492, cg2762, cg2090, cg2298, cg0675, cg0391, cg0403, cg0417, cg2374, cg0422, cg2829, cg2369, cg2371, cg2368, cg1710, cg3196, cg0435, cg3154, cg2373, cg0401, cg0849, cg0442, cg1004, cg2372